Glycerophospholipid metabolism in Helicobacter pullorum MIT 98-5489 (part 2 of 2)
Subsystem of AGORA 1.03 Helicobacter pullorum MIT 98-5489, a genome-scale metabolic model of Helicobacter pullorum MIT 98-5489. It holds 165 reactions and 14 genes.

83. anteisopentadecanoyl-CDPdiacylglycerolsn-glycerol-3-phosphate 3-phosphatidyltransferase
   CDP-1,2-dianteisopentadecanoylglycerol (12-methyl-tetradecanoyl, anteiso-C15) + Glycerol 3-phosphate -> CMP + H+ + Phosphatidylglycerophosphate (12-methyl-tetradecanoyl, anteiso-C15)  (cytosol)
   Genes: 537972.5.peg.1353

84. anteisopentadecanoyl-Phosphatidylglycerophosphate phosphohydrolase
   H2O + Phosphatidylglycerophosphate (12-methyl-tetradecanoyl, anteiso-C15) -> Phosphatidylglycerol (12-methyl-tetradecanoyl, anteiso-C15) + phosphate  (cytosol)
   Genes: 537972.5.peg.493

85. anteisopentadecanoyl-CDPdiacylglycerol-serine O-phosphatidyltransferase
   CDP-1,2-dianteisopentadecanoylglycerol (12-methyl-tetradecanoyl, anteiso-C15) + L-serine -> CMP + H+ + Phosphatidylserine (12-methyl-tetradecanoyl, anteiso-C15)  (cytosol)
   Genes: 537972.5.peg.635

86. anteisopentadecanoyl-phosphatidylserine decarboxylase
   H+ + Phosphatidylserine (12-methyl-tetradecanoyl, anteiso-C15) -> CO2 + Phosphatidylethanolamine (12-methyl-tetradecanoyl, anteiso-C15)  (cytosol)
   Genes: 537972.5.peg.1379

87. anteisopentadecanoyl-glycerol-3-phosphate O-acyltransferase
   fa4coa,Anteiso-C15:0 CoA Anteisopentadecanoyl-CoA + Glycerol 3-phosphate + H+ -> 1-anteisopentadecanoyl-sn-glycerol 3-phosphate (12-methyl-tetradecanoyl, anteiso-C15) + CoA  (cytosol)
   Genes: 537972.5.peg.608 and 537972.5.peg.739

88. anteisoheptadecanoyl-1-acylglycerol-3-phosphate O-acyltransferase
   1-anteisoheptadecanoyl-sn-glycerol 3-phosphate (14-methyl-hexadecanoyl, anteiso-C17) + fa12coa,Anteiso-C17:0 CoA Anteisoheptadecanoyl-CoA -> CoA + 1,2-dianteisoheptadecanoyl-sn-glycerol 3-phosphate (14-methyl-hexadecanoyl, anteiso-C17)  (cytosol)
   Genes: 537972.5.peg.585

89. anteisoheptadecanoyl-phosphatidate cytidylyltransferase
   CTP + H+ + 1,2-dianteisoheptadecanoyl-sn-glycerol 3-phosphate (14-methyl-hexadecanoyl, anteiso-C17) -> CDP-1,2-dianteisoheptadecanoylglycerol (14-methyl-hexadecanoyl, anteiso-C17) + Diphosphate  (cytosol)
   Genes: 537972.5.peg.1068

90. anteisoheptadecanoyl-CDPdiacylglycerolsn-glycerol-3-phosphate 3-phosphatidyltransferase
   CDP-1,2-dianteisoheptadecanoylglycerol (14-methyl-hexadecanoyl, anteiso-C17) + Glycerol 3-phosphate -> CMP + H+ + Phosphatidylglycerophosphate (14-methyl-hexadecanoyl, anteiso-C17)  (cytosol)
   Genes: 537972.5.peg.1353

91. anteisoheptadecanoyl-Phosphatidylglycerophosphate phosphohydrolase
   H2O + Phosphatidylglycerophosphate (14-methyl-hexadecanoyl, anteiso-C17) -> Phosphatidylglycerol (14-methyl-hexadecanoyl, anteiso-C17) + phosphate  (cytosol)
   Genes: 537972.5.peg.493

92. anteisoheptadecanoyl-CDPdiacylglycerol-serine O-phosphatidyltransferase
   CDP-1,2-dianteisoheptadecanoylglycerol (14-methyl-hexadecanoyl, anteiso-C17) + L-serine -> CMP + H+ + Phosphatidylserine (14-methyl-hexadecanoyl, anteiso-C17)  (cytosol)
   Genes: 537972.5.peg.635

93. anteisoheptadecanoyl-phosphatidylserine decarboxylase
   H+ + Phosphatidylserine (14-methyl-hexadecanoyl, anteiso-C17) -> CO2 + Phosphatidylethanolamine (14-methyl-hexadecanoyl, anteiso-C17)  (cytosol)
   Genes: 537972.5.peg.1379

94. anteisoheptadecanoyl-glycerol-3-phosphate O-acyltransferase
   fa12coa,Anteiso-C17:0 CoA Anteisoheptadecanoyl-CoA + Glycerol 3-phosphate -> 1-anteisoheptadecanoyl-sn-glycerol 3-phosphate (14-methyl-hexadecanoyl, anteiso-C17) + CoA  (cytosol)
   Genes: 537972.5.peg.608 and 537972.5.peg.739

95. apolipoprotein N acyl transferase
   Acetyl-CoA + H2O + 2,3,4,5-Tetrahydrodipicolinate <-> N Acetyl L 2 amino 6 oxopimelate + CoA  (cytosol)
   Genes: 537972.5.peg.1420

96. diacylglycerol kinase (n-C12:0)
   1,2-Diacyl-sn-glycerol (didodecanoyl, n-C12:0) + ATP -> ADP + H+ + 1,2-didodecanoyl-sn-glycerol 3-phosphate  (cytosol)
   Genes: 537972.5.peg.1117

97. CDP-diacylglycerol synthetase (n-C12:0), EC 2.7.7.41
   CTP + H+ + 1,2-didodecanoyl-sn-glycerol 3-phosphate -> CDP-1,2-didodecanoylglycerol + Diphosphate  (cytosol)
   Genes: 537972.5.peg.1068

98. Phosphatidylglycerol synthase (n-C12:0), EC 2.7.8.5
   CDP-1,2-didodecanoylglycerol + Glycerol 3-phosphate -> CMP + H+ + Phosphatidylglycerophosphate (didodecanoyl, n-C12:0)  (cytosol)
   Genes: 537972.5.peg.1353

99. phosphatidylglycerol phosphate phosphatase (n-C14:0), EC 3.1.3.27
   H2O + Phosphatidylglycerophosphate (didodecanoyl, n-C12:0) -> Phosphatidylglycerol (didodecanoyl, n-C12:0) + phosphate  (cytosol)
   Genes: 537972.5.peg.493

100. Phospholipase A1 (phosphatidylglycerol, n-C12:0)
   H2O + Phosphatidylglycerol (didodecanoyl, n-C12:0) -> 2-Acyl-sn-glycero-3-phosphoglycerol (n-C12:0) + laurate + H+  (cytosol)
   Genes: 537972.5.peg.564

101. Phospholipase A2 (phosphatidylglycerol, n-C12:0)
   H2O + Phosphatidylglycerol (didodecanoyl, n-C12:0) -> 1-Acyl-sn-glycero-3-phosphoglycerol (n-C12:0) + laurate + H+  (cytosol)
   Genes: 537972.5.peg.564

102. Phosphatidylserine syntase (n-C12:0), EC 2.7.8.8
   CDP-1,2-didodecanoylglycerol + L-serine -> CMP + H+ + phosphatidylserine (didodecanoyl, n-C12:0)  (cytosol)
   Genes: 537972.5.peg.635

103. Phosphatidylserine decarboxylase (n-C12:0), EC 4.1.1.65
   H+ + phosphatidylserine (didodecanoyl, n-C12:0) -> CO2 + phosphatidylethanolamine (didodecanoyl, n-C12:0)  (cytosol)
   Genes: 537972.5.peg.1379

104. Phospholipase A1 (phosphatidylethanolamine, n-C12:0)
   H2O + phosphatidylethanolamine (didodecanoyl, n-C12:0) -> 2-Acyl-sn-glycero-3-phosphoethanolamine (n-C12:0) + laurate + H+  (cytosol)
   Genes: 537972.5.peg.564

105. Phospholipase A2 (phosphatidylethanolamine, n-C12:0)
   H2O + phosphatidylethanolamine (didodecanoyl, n-C12:0) -> 1-Acyl-sn-glycero-3-phosphoethanolamine (n-C12:0) + laurate + H+  (cytosol)
   Genes: 537972.5.peg.564

106. Phospholipase A1 (phosphatidate, n-C12:0)
   H2O + 1,2-didodecanoyl-sn-glycerol 3-phosphate -> 2-dodecanoyl-sn-glycerol 3-phosphate + laurate  (cytosol)
   Genes: 537972.5.peg.564

107. Phospholipase A2 (phosphatidate, n-C12:0)
   H2O + 1,2-didodecanoyl-sn-glycerol 3-phosphate -> 1-acyl-sn-glycerol 3-phosphate(2-) + laurate + H+  (cytosol)
   Genes: 537972.5.peg.564

108. 1-tetradecanoyl-sn-glycerol 3-phosphate O-acyltransferase (n-C12:0), EC 2.3.1.51
   1-acyl-sn-glycerol 3-phosphate(2-) + Dodecanoyl-ACP (n-C12:0ACP) -> acyl carrier protein + 1,2-didodecanoyl-sn-glycerol 3-phosphate  (cytosol)
   Genes: 537972.5.peg.585

109. diacylglycerol kinase (n-C14:0)
   1,2-Diacyl-sn-glycerol (ditetradecanoyl, n-C14:0) + ATP -> ADP + H+ + 1,2-ditetradecanoyl-sn-glycerol 3-phosphate  (cytosol)
   Genes: 537972.5.peg.1117

110. diacylglycerol kinase (n-C14:1)
   1,2-Diacyl-sn-glycerol (ditetradec-7-enoyl, n-C14:1) + ATP -> ADP + H+ + 1,2-ditetradec-7-enoyl-sn-glycerol 3-phosphate  (cytosol)
   Genes: 537972.5.peg.1117

111. CDP-diacylglycerol synthetase (n-C14:1), EC 2.7.7.41
   CTP + H+ + 1,2-ditetradec-7-enoyl-sn-glycerol 3-phosphate -> CDP-1,2-ditetradec-7-enoylglycerol + Diphosphate  (cytosol)
   Genes: 537972.5.peg.1068

112. Phosphatidylglycerol synthase (n-C14:1)
   CDP-1,2-ditetradec-7-enoylglycerol + Glycerol 3-phosphate -> CMP + H+ + Phosphatidylglycerophosphate (ditetradec-7-enoyl, n-C14:1)  (cytosol)
   Genes: 537972.5.peg.1353

113. phosphatidylglycerol phosphate phosphatase (n-C14:1)
   H2O + Phosphatidylglycerophosphate (ditetradec-7-enoyl, n-C14:1) -> Phosphatidylglycerol (ditetradec-7-enoyl, n-C14:1) + phosphate  (cytosol)
   Genes: 537972.5.peg.493

114. Phospholipase A1 (phosphatidylglycerol, n-C14:1)
   H2O + Phosphatidylglycerol (ditetradec-7-enoyl, n-C14:1) -> 2-Acyl-sn-glycero-3-phosphoglycerol (n-C14:1) + H+ + tetradecenoate (n-C14:1)  (cytosol)
   Genes: 537972.5.peg.564

115. Phospholipase A2 (phosphatidylglycerol, n-C14:1)
   H2O + Phosphatidylglycerol (ditetradec-7-enoyl, n-C14:1) -> 1-Acyl-sn-glycero-3-phosphoglycerol (n-C14:1) + H+ + tetradecenoate (n-C14:1)  (cytosol)
   Genes: 537972.5.peg.564

116. Phosphatidylserine syntase (n-C14:1)
   CDP-1,2-ditetradec-7-enoylglycerol + L-serine -> CMP + H+ + phosphatidylserine (ditetradec-7-enoyl, n-C14:1)  (cytosol)
   Genes: 537972.5.peg.635

117. Phosphatidylserine decarboxylase (n-C14:1)
   H+ + phosphatidylserine (ditetradec-7-enoyl, n-C14:1) -> CO2 + phosphatidylethanolamine (ditetradec-7-enoyl, n-C14:1)  (cytosol)
   Genes: 537972.5.peg.1379

118. Phospholipase A1 (phosphatidylethanolamine, n-C14:1)
   H2O + phosphatidylethanolamine (ditetradec-7-enoyl, n-C14:1) -> 2-Acyl-sn-glycero-3-phosphoethanolamine (n-C14:1) + H+ + tetradecenoate (n-C14:1)  (cytosol)
   Genes: 537972.5.peg.564

119. Phospholipase A2 (phosphatidylethanolamine, n-C14:1)
   H2O + phosphatidylethanolamine (ditetradec-7-enoyl, n-C14:1) -> 1-Acyl-sn-glycero-3-phosphoethanolamine (n-C14:1) + H+ + tetradecenoate (n-C14:1)  (cytosol)
   Genes: 537972.5.peg.564

120. Phospholipase A1 (phosphatidate, n-C14:1)
   H2O + 1,2-ditetradec-7-enoyl-sn-glycerol 3-phosphate -> 2-tetradec-7-enoyl-sn-glycerol 3-phosphate + tetradecenoate (n-C14:1)  (cytosol)
   Genes: 537972.5.peg.564

121. Phospholipase A2 (phosphatidate, n-C14:1)
   H2O + 1,2-ditetradec-7-enoyl-sn-glycerol 3-phosphate -> 1-tetradec-7-enoyl-sn-glycerol 3-phosphate + H+ + tetradecenoate (n-C14:1)  (cytosol)
   Genes: 537972.5.peg.564

122. 1-tetradec-7-enoyl-sn-glycerol 3-phosphate O-acyltransferase (n-C14:1), EC 2.3.1.51
   1-tetradec-7-enoyl-sn-glycerol 3-phosphate + cis-tetradec-7-enoyl-[acyl-carrier protein] (n-C14:1) -> acyl carrier protein + 1,2-ditetradec-7-enoyl-sn-glycerol 3-phosphate  (cytosol)
   Genes: 537972.5.peg.585

123. diacylglycerol kinase (n-C16:0), EC 2.7.1.107
   1,2-Diacyl-sn-glycerol (dihexadecanoyl, n-C16:0) + ATP -> ADP + H+ + 1,2-dihexadecanoyl-sn-glycerol 3-phosphate  (cytosol)
   Genes: 537972.5.peg.1117

124. diacylglycerol kinase (n-C16:1)
   1,2-Diacyl-sn-glycerol (dihexadec-9-enoyl, n-C16:1) + ATP -> ADP + H+ + 1,2-dihexadec-9-enoyl-sn-glycerol 3-phosphate  (cytosol)
   Genes: 537972.5.peg.1117

125. CDP-diacylglycerol synthetase (n-C16:1), EC 2.7.7.41
   CTP + H+ + 1,2-dihexadec-9-enoyl-sn-glycerol 3-phosphate -> CDP-1,2-dihexadec-9-enoylglycerol + Diphosphate  (cytosol)
   Genes: 537972.5.peg.1068

126. Phosphatidylglycerol synthase (n-C16:1), EC 2.7.8.5
   CDP-1,2-dihexadec-9-enoylglycerol + Glycerol 3-phosphate -> CMP + H+ + Phosphatidylglycerophosphate (dihexadec-9-enoyl, n-C16:1)  (cytosol)
   Genes: 537972.5.peg.1353

127. phosphatidylglycerol phosphate phosphatase (n-C16:1), EC 3.1.3.27
   H2O + Phosphatidylglycerophosphate (dihexadec-9-enoyl, n-C16:1) -> Phosphatidylglycerol (dihexadec-9-enoyl, n-C16:1) + phosphate  (cytosol)
   Genes: 537972.5.peg.493

128. Phospholipase A1 (phosphatidylglycerol, n-C16:1)
   H2O + Phosphatidylglycerol (dihexadec-9-enoyl, n-C16:1) -> 2-Acyl-sn-glycero-3-phosphoglycerol (n-C16:1) + H+ + Hexadecenoate (n-C16:1)  (cytosol)
   Genes: 537972.5.peg.564

129. Phospholipase A2 (phosphatidylglycerol, n-C16:1)
   H2O + Phosphatidylglycerol (dihexadec-9-enoyl, n-C16:1) -> 1-Acyl-sn-glycero-3-phosphoglycerol (n-C16:1) + H+ + Hexadecenoate (n-C16:1)  (cytosol)
   Genes: 537972.5.peg.564

130. Phosphatidylserine syntase (n-C16:1), EC 2.7.8.8
   CDP-1,2-dihexadec-9-enoylglycerol + L-serine -> CMP + H+ + phosphatidylserine (dihexadec-9-enoyl, n-C16:1)  (cytosol)
   Genes: 537972.5.peg.635

131. Phosphatidylserine decarboxylase (n-C16:1), EC 4.1.1.65
   H+ + phosphatidylserine (dihexadec-9-enoyl, n-C16:1) -> CO2 + phosphatidylethanolamine (dihexadec-9enoyl, n-C16:1)  (cytosol)
   Genes: 537972.5.peg.1379

132. Phospholipase A1 (phosphatidylethanolamine, n-C16:1)
   H2O + phosphatidylethanolamine (dihexadec-9enoyl, n-C16:1) -> 2-Acyl-sn-glycero-3-phosphoethanolamine (n-C16:1) + H+ + Hexadecenoate (n-C16:1)  (cytosol)
   Genes: 537972.5.peg.564

133. Phospholipase A2 (phosphatidylethanolamine, n-C16:1)
   H2O + phosphatidylethanolamine (dihexadec-9enoyl, n-C16:1) -> 1-Acyl-sn-glycero-3-phosphoethanolamine (n-C16:1) + H+ + Hexadecenoate (n-C16:1)  (cytosol)
   Genes: 537972.5.peg.564

134. Phospholipase A1 (phosphatidate, n-C16:1)
   H2O + 1,2-dihexadec-9-enoyl-sn-glycerol 3-phosphate -> 2-hexadec-9-enoyl-sn-glycerol 3-phosphate + Hexadecenoate (n-C16:1)  (cytosol)
   Genes: 537972.5.peg.564

135. Phospholipase A2 (phosphatidate, n-C16:1)
   H2O + 1,2-dihexadec-9-enoyl-sn-glycerol 3-phosphate -> 1-hexadec-9-enoyl-sn-glycerol 3-phosphate + H+ + Hexadecenoate (n-C16:1)  (cytosol)
   Genes: 537972.5.peg.564

136. 1-hexadec-7-enoyl-sn-glycerol 3-phosphate O-acyltransferase (n-C16:1), EC 2.3.1.51
   1-hexadec-9-enoyl-sn-glycerol 3-phosphate + cis-hexadec-9-enoyl-[acyl-carrier protein] (n-C16:1) -> acyl carrier protein + 1,2-dihexadec-9-enoyl-sn-glycerol 3-phosphate  (cytosol)
   Genes: 537972.5.peg.585

137. diacylglycerol kinase (n-C18:0)
   1,2-Diacyl-sn-glycerol (dioctadecanoyl, n-C18:0) + ATP -> ADP + H+ + 1,2-dioctadecanoyl-sn-glycerol 3-phosphate  (cytosol)
   Genes: 537972.5.peg.1117

138. diacylglycerol kinase (n-C18:1)
   1,2-Diacyl-sn-glycerol (dioctadec-11-enoyl, n-C18:1) + ATP -> ADP + H+ + 1,2-dioctadec-11-enoyl-sn-glycerol 3-phosphate  (cytosol)
   Genes: 537972.5.peg.1117

139. CDP-diacylglycerol synthetase (n-C18:1), EC 2.7.7.41
   CTP + H+ + 1,2-dioctadec-11-enoyl-sn-glycerol 3-phosphate -> CDP-1,2-dioctadec-11-enoylglycerol + Diphosphate  (cytosol)
   Genes: 537972.5.peg.1068

140. Phosphatidylglycerol synthase (n-C18:1), EC 2.7.8.5
   CDP-1,2-dioctadec-11-enoylglycerol + Glycerol 3-phosphate -> CMP + H+ + Phosphatidylglycerophosphate (dioctadec-11-enoyl, n-C18:1)  (cytosol)
   Genes: 537972.5.peg.1353

141. phosphatidylglycerol phosphate phosphatase (n-C18:1), EC 3.1.3.27
   H2O + Phosphatidylglycerophosphate (dioctadec-11-enoyl, n-C18:1) -> Phosphatidylglycerol (dioctadec-11-enoyl, n-C18:1) + phosphate  (cytosol)
   Genes: 537972.5.peg.493

142. Phospholipase A1 (phosphatidylglycerol, n-C18:1)
   H2O + Phosphatidylglycerol (dioctadec-11-enoyl, n-C18:1) -> 2-Acyl-sn-glycero-3-phosphoglycerol (n-C18:1) + H+ + octadecenoate (n-C18:1)  (cytosol)
   Genes: 537972.5.peg.564

143. Phospholipase A2 (phosphatidylglycerol, n-C18:1)
   H2O + Phosphatidylglycerol (dioctadec-11-enoyl, n-C18:1) -> 1-Acyl-sn-glycero-3-phosphoglycerol (n-C18:1) + H+ + octadecenoate (n-C18:1)  (cytosol)
   Genes: 537972.5.peg.564

144. Phosphatidylserine syntase (n-C18:1), EC 2.7.8.8
   CDP-1,2-dioctadec-11-enoylglycerol + L-serine -> CMP + H+ + phosphatidylserine (dioctadec-11-enoyl, n-C18:1)  (cytosol)
   Genes: 537972.5.peg.635

145. Phosphatidylserine decarboxylase (n-C18:1), EC 4.1.1.65
   H+ + phosphatidylserine (dioctadec-11-enoyl, n-C18:1) -> CO2 + phosphatidylethanolamine (dioctadec-11-enoyl, n-C18:1)  (cytosol)
   Genes: 537972.5.peg.1379

146. Phospholipase A1 (phosphatidylethanolamine, n-C18:1)
   H2O + phosphatidylethanolamine (dioctadec-11-enoyl, n-C18:1) -> 2-Acyl-sn-glycero-3-phosphoethanolamine (n-C18:1) + H+ + octadecenoate (n-C18:1)  (cytosol)
   Genes: 537972.5.peg.564

147. Phospholipase A2 (phosphatidylethanolamine, n-C18:1)
   H2O + phosphatidylethanolamine (dioctadec-11-enoyl, n-C18:1) -> 1-Acyl-sn-glycero-3-phosphoethanolamine (n-C18:1) + H+ + octadecenoate (n-C18:1)  (cytosol)
   Genes: 537972.5.peg.564

148. Phospholipase A1 (phosphatidate, n-C18:1)
   H2O + 1,2-dioctadec-11-enoyl-sn-glycerol 3-phosphate -> 2-octadec-11-enoyl-sn-glycerol 3-phosphate + octadecenoate (n-C18:1)  (cytosol)
   Genes: 537972.5.peg.564

149. Phospholipase A2 (phosphatidate, n-C18:1)
   H2O + 1,2-dioctadec-11-enoyl-sn-glycerol 3-phosphate -> 1-octadec-11-enoyl-sn-glycerol 3-phosphate + H+ + octadecenoate (n-C18:1)  (cytosol)
   Genes: 537972.5.peg.564

150. 1-octadec-7-enoyl-sn-glycerol 3-phosphate O-acyltransferase (n-C18:1), EC 2.3.1.51
   1-octadec-11-enoyl-sn-glycerol 3-phosphate + cis-octadec-11-enoyl-[acyl-carrier protein] (n-C18:1) -> acyl carrier protein + 1,2-dioctadec-11-enoyl-sn-glycerol 3-phosphate  (cytosol)
   Genes: 537972.5.peg.585

151. glycerol-3-phosphate acyltransferase (C12:0), EC 2.3.1.15
   Dodecanoyl-ACP (n-C12:0ACP) + Glycerol 3-phosphate -> 1-acyl-sn-glycerol 3-phosphate(2-) + acyl carrier protein  (cytosol)
   Genes: 537972.5.peg.608 and 537972.5.peg.739

152. glycerol-3-phosphate acyltransferase (C14:0), EC 2.3.1.15
   Glycerol 3-phosphate + Myristoyl-ACP (n-C14:0ACP) -> 1-tetradecanoyl-sn-glycerol 3-phosphate + acyl carrier protein  (cytosol)
   Genes: 537972.5.peg.608 and 537972.5.peg.739

153. glycerol-3-phosphate acyltransferase (C14:1), EC 2.3.1.15
   Glycerol 3-phosphate + cis-tetradec-7-enoyl-[acyl-carrier protein] (n-C14:1) -> 1-tetradec-7-enoyl-sn-glycerol 3-phosphate + acyl carrier protein  (cytosol)
   Genes: 537972.5.peg.608 and 537972.5.peg.739

154. glycerol-3-phosphate acyltransferase (C16:0), EC 2.3.1.15
   Glycerol 3-phosphate + Palmitoyl-ACP (n-C16:0ACP) -> 1-hexadecanoyl-sn-glycerol 3-phosphate + acyl carrier protein  (cytosol)
   Genes: 537972.5.peg.608 and 537972.5.peg.739

155. glycerol-3-phosphate acyltransferase (C16:1), EC 2.3.1.15
   Glycerol 3-phosphate + cis-hexadec-9-enoyl-[acyl-carrier protein] (n-C16:1) -> 1-hexadec-9-enoyl-sn-glycerol 3-phosphate + acyl carrier protein  (cytosol)
   Genes: 537972.5.peg.608 and 537972.5.peg.739

156. glycerol-3-phosphate acyltransferase (C18:0), EC 2.3.1.15
   Glycerol 3-phosphate + Octadecanoyl-ACP (n-C18:0ACP) -> 1-octadecanoyl-sn-glycerol 3-phosphate + acyl carrier protein  (cytosol)
   Genes: 537972.5.peg.608 and 537972.5.peg.739

157. glycerol-3-phosphate acyltransferase (C18:1), EC 2.3.1.15
   Glycerol 3-phosphate + cis-octadec-11-enoyl-[acyl-carrier protein] (n-C18:1) -> 1-octadec-11-enoyl-sn-glycerol 3-phosphate + acyl carrier protein  (cytosol)
   Genes: 537972.5.peg.608 and 537972.5.peg.739

158. Glycerol-3-Phosphate Dehydrogenase (NAD), EC 1.1.1.8, 1.1.1.94
   Glycerol 3-phosphate + NAD+ <-> Dihydroxyacetone phosphate + H+ + NADH  (cytosol)
   Genes: 537972.5.peg.814 and 537972.5.peg.815

159. glycerol-3-phosphate dehydrogenase (NADP), EC 1.1.1.94
   Glycerol 3-phosphate + NADP+ <-> Dihydroxyacetone phosphate + H+ + NADPH  (cytosol)
   Genes: 537972.5.peg.814 and 537972.5.peg.815

160. anteisoheptadecanoyl-Diacylglycerol kinase
   1,2-Dianteisoheptadecanoyl-sn-glycerol + ATP -> ADP + H+ + 1,2-dianteisoheptadecanoyl-sn-glycerol 3-phosphate (14-methyl-hexadecanoyl, anteiso-C17)  (cytosol)
   Genes: 537972.5.peg.1117

161. anteisopentadecanoyl-Diacylglycerol kinase
   1,2-Dianteisopentadecanoyl-sn-glycerol + ATP -> ADP + H+ + 1,2-dianteisopentadecanoyl-sn-glycerol 3-phosphate (12-methyl-tetradecanoyl, anteiso-C15)  (cytosol)
   Genes: 537972.5.peg.1117

162. isoheptadecanoyl-Diacylglycerol kinase
   1,2-Diisoheptadecanoyl-sn-glycerol + ATP -> ADP + H+ + 1,2-diisoheptadecanoyl-sn-glycerol 3-phosphate (15-methyl-hexadecanoyl, iso-C17)  (cytosol)
   Genes: 537972.5.peg.1117

163. isohexadecanoyl-Diacylglycerol kinase
   1,2-Diisohexadecanoyl-sn-glycerol + ATP -> ADP + H+ + 1,2-diisohexadecanoyl-sn-glycerol 3-phosphate (14-methyl-pentadecanoyl, iso-C16)  (cytosol)
   Genes: 537972.5.peg.1117

164. isopentadecanoyl-Diacylglycerol kinase
   1,2-Diisopentadecanoyl-sn-glycerol + ATP -> ADP + H+ + 1,2-diisopentadecanoyl-sn-glycerol 3-phosphate (13-methyl-tetradecanoyl, iso-C15)  (cytosol)
   Genes: 537972.5.peg.1117

165. isotetradecanoyl-Diacylglycerol kinase
   1,2-Diisotetradecanoyl-sn-glycerol + ATP -> ADP + H+ + 1,2-diisotetradecanoyl-sn-glycerol 3-phosphate (12-methyl-tridecanoyl, iso-C14)  (cytosol)
   Genes: 537972.5.peg.1117